Pathway: Valine, leucine and isoleucine degradation - Erwinia sp. Ejp617
KEGG pathway erj00280
Organism: Erwinia sp. Ejp617 (Prokaryotes > Bacteria > Enterobacteria > Erwinia)
Genes are placed on KEGG's reference pathway by orthology. The organism may not use every step.
Class: Metabolism > Amino acid metabolism

Reactions
L-Leucine <=> 4-Methyl-2-oxopentanoate. L-Leucine + 2-Oxoglutarate <=> 4-Methyl-2-oxopentanoate + L-Glutamate (R01090, EC 2.6.1.42). Catalysed by branched-chain amino acid aminotransferase: ilvE (EJP617_13710), EJP617_32610.
Enzyme N6-(dihydrolipoyl)lysine => Enzyme N6-(lipoyl)lysine. Enzyme N6-(dihydrolipoyl)lysine + NAD+ <=> Enzyme N6-(lipoyl)lysine + NADH + H+ (R07618, EC 1.8.1.4). Catalysed by dihydrolipoyl dehydrogenase: lpdA (EJP617_03050).
2-Methylbut-2-enoyl-CoA => (2S,3S)-3-Hydroxy-2-methylbutanoyl-CoA. (2S,3S)-3-Hydroxy-2-methylbutanoyl-CoA <=> 2-Methylbut-2-enoyl-CoA + H2O (R04204, EC 4.2.1.17). Catalysed by 3-hydroxyacyl-CoA dehydrogenase / enoyl-CoA hydratase / 3-hydroxybutyryl-CoA epimerase: fadJ (EJP617_34880); 3-hydroxyacyl-CoA dehydrogenase / enoyl-CoA hydratase / 3-hydroxybutyryl-CoA epimerase / enoyl-CoA isomerase: fadB (EJP617_14310).
(2S,3S)-3-Hydroxy-2-methylbutanoyl-CoA <=> 2-Methylacetoacetyl-CoA. (2S,3S)-3-Hydroxy-2-methylbutanoyl-CoA + NAD+ <=> 2-Methylacetoacetyl-CoA + NADH + H+ (R04203, EC 1.1.1.35). Catalysed by 3-hydroxyacyl-CoA dehydrogenase / enoyl-CoA hydratase / 3-hydroxybutyryl-CoA epimerase: fadJ; 3-hydroxyacyl-CoA dehydrogenase / enoyl-CoA hydratase / 3-hydroxybutyryl-CoA epimerase / enoyl-CoA isomerase: fadB.
2-Methylacetoacetyl-CoA => Propanoyl-CoA + Acetyl-CoA. Propanoyl-CoA + Acetyl-CoA <=> CoA + 2-Methylacetoacetyl-CoA (R00927, EC 2.3.1.16). Catalysed by acetyl-CoA acyltransferase: fadA (EJP617_14300), fadI (EJP617_34890).
Acetyl-CoA <=> Acetoacetyl-CoA. 2 Acetyl-CoA <=> CoA + Acetoacetyl-CoA (R00238, EC 2.3.1.16, 2.3.1.9). Catalysed by acetyl-CoA C-acetyltransferase: vraB (EJP617_02970); acetyl-CoA acyltransferase: fadA, fadI.
2-Methylprop-2-enoyl-CoA => (S)-3-Hydroxyisobutyryl-CoA. 2-Methylprop-2-enoyl-CoA + H2O <=> (S)-3-Hydroxyisobutyryl-CoA (R04224, EC 4.2.1.17). Catalysed by 3-hydroxyacyl-CoA dehydrogenase / enoyl-CoA hydratase / 3-hydroxybutyryl-CoA epimerase: fadJ; 3-hydroxyacyl-CoA dehydrogenase / enoyl-CoA hydratase / 3-hydroxybutyryl-CoA epimerase / enoyl-CoA isomerase: fadB.
3-Methylcrotonyl-CoA <=> 3-Hydroxyisovaleryl-CoA. 3-Hydroxyisovaleryl-CoA <=> 3-Methylcrotonyl-CoA + H2O (R04137, EC 4.2.1.17). Catalysed by 3-hydroxyacyl-CoA dehydrogenase / enoyl-CoA hydratase / 3-hydroxybutyryl-CoA epimerase: fadJ; 3-hydroxyacyl-CoA dehydrogenase / enoyl-CoA hydratase / 3-hydroxybutyryl-CoA epimerase / enoyl-CoA isomerase: fadB.
L-Valine <=> 3-Methyl-2-oxobutanoic acid. L-Valine + 2-Oxoglutarate <=> 3-Methyl-2-oxobutanoic acid + L-Glutamate (R01214, EC 2.6.1.42). Catalysed by branched-chain amino acid aminotransferase: ilvE, EJP617_32610.
2-Methyl-3-oxopropanoate => Propanoyl-CoA. 2-Methyl-3-oxopropanoate + CoA + NAD+ <=> Propanoyl-CoA + CO2 + NADH + H+ (R00922, EC 1.2.1.27). Catalysed by malonate-semialdehyde dehydrogenase (acetylating) / methylmalonate-semialdehyde dehydrogenase: EJP617_09840.
L-Isoleucine <=> (S)-3-Methyl-2-oxopentanoic acid. L-Isoleucine + 2-Oxoglutarate <=> (S)-3-Methyl-2-oxopentanoic acid + L-Glutamate (R02199, EC 2.6.1.42). Catalysed by branched-chain amino acid aminotransferase: ilvE, EJP617_32610.
